Vibrio cholerae infection - Vibrio parahaemolyticus O1:Kuk FDA_R31
KEGG pathway vpf05110
Organism: Vibrio parahaemolyticus O1:Kuk FDA_R31 (Prokaryotes > Bacteria > other Gammaproteobacteria > Vibrio)
Genes are placed on KEGG's reference pathway by orthology. The organism may not use every step.
Class: Human Diseases > Infectious disease: bacterial

Genes
  M634_21715: peptidase [K08604; EC 3.4.24.25]
  M634_09525: toxin [K10954]
  M634_22460: assembly protein [K10954]
